Cardiolipin Biosynthesis CL(16:1(9Z)/14:0/18:2(9Z,12Z)/16:1(9Z)) (SMP0283734)

Organism: Mus musculus
Category: Metabolite Pathway / Metabolic

Summary
Cardiolipin (CL) is an important component of the inner mitochondrial membrane where it constitutes about 20% of the total lipid composition. It is essential for the optimal function of numerous enzymes that are involved in mitochondrial energy metabolism (Wikipedia). Cardiolipin biosynthesis occurs mainly in the mitochondria, but there also exists an alternative synthesis route for CDP-diacylglycerol that takes place in the endoplasmic reticulum. This second route may supplement this pathway. All membrane-localized enzymes are coloured dark green in the image. First, dihydroxyacetone phosphate (or glycerone phosphate) from glycolysis is used by the cytosolic enzyme glycerol-3-phosphate dehydrogenase [NAD(+)] to synthesize sn-glycerol 3-phosphate. Second, the mitochondrial outer membrane enzyme glycerol-3-phosphate acyltransferase esterifies an acyl-group to the sn-1 position of sn-glycerol 3-phosphate to form 1-acyl-sn-glycerol 3-phosphate (lysophosphatidic acid or LPA). Third, the enzyme 1-acyl-sn-glycerol-3-phosphate acyltransferase converts LPA into phosphatidic acid (PA or 1,2-diacyl-sn-glycerol 3-phosphate) by esterifying an acyl-group to the sn-2 position of the glycerol backbone. PA is then transferred to the inner mitochondrial membrane to continue cardiolipin synthesis. Fourth, magnesium-dependent phosphatidate cytidylyltransferase catalyzes the conversion of PA into CDP-diacylglycerol. Fifth, CDP-diacylglycerol--glycerol-3-phosphate 3-phosphatidyltransferase synthesizes phosphatidylglycerophosphate (PGP). Sixth, phosphatidylglycerophosphatase and protein-tyrosine phosphatase dephosphorylates PGP to form phosphatidylglycerol (PG). Last, cardiolipin synthase catalyzes the synthesis of cardiolipin by transferring a phosphatidyl group from a second CDP-diacylglycerol to PG. It requires a divalent metal cation cofactor.

References
PMID 3027100, PMID 3755721, PMID 3015943, PMID 1721057, PMID 16682971, PMID 16141072